One subsystem of Path2Models BMID000000141127, a genome-scale metabolic model of Taylorella asinigenitalis (strain MCE3): 5 reactions and 6 genes.
The model assigns no subsystems; reactions are grouped by the KEGG pathway of their KEGG reaction, so a group may be only a fragment of its pathway. Arrows are two-way because the pipeline did not curate directions.

1. alpha-D-Glucose 6-phosphate ketol-isomerase, EC 5.3.1.9
   beta-D-fructofuranose 6-phosphate(2-) <=> alpha-D-glucose 6-phosphate(2-)  (intracellular)
   Genes: TASI_1244 or MetaCyc_GH5G_1239_MONOMER

2. alpha-D-Glucose 1-phosphate 1,6-phosphomutase, EC 5.4.2.10, 5.4.2.2, 5.4.2.5, 5.4.2.6, 5.4.2.8
   alpha-D-glucose 6-phosphate(2-) <=> alpha-D-glucose 1-phosphate(2-)  (intracellular)
   Genes: TASI_0329

3. UTP:alpha-D-glucose-1-phosphate uridylyltransferase, EC 2.7.7.9
   H(+) + diphosphate(3-) + UDP-D-glucose(2-) <=> H(+) + UTP (3-) + alpha-D-glucose 1-phosphate(2-)  (intracellular)
   Genes: TASI_1243 or MetaCyc_GH5G_1238_MONOMER

4. beta-D-Glucose 1-phosphate 1,6-phosphomutase, EC 5.4.2.6
   beta-D-glucose 1-phosphate(2-) <=> beta-D-glucose 6-phosphate(2-)  (intracellular)

5. UDP-glucose:NAD+ 6-oxidoreductase, EC 1.1.1.22
   H2O + UDP-D-glucose(2-) + 2 NAD(+) <=> 3 H(+) + 2 NADH(2-) + UDP-alpha-D-glucuronate(3-)  (intracellular)
   Genes: MetaCyc_GH5G_327_MONOMER

Genes: TASI_1244, MetaCyc_GH5G_1239_MONOMER, TASI_0329, TASI_1243, MetaCyc_GH5G_1238_MONOMER, MetaCyc_GH5G_327_MONOMER

Subsystem: Starch and sucrose metabolism